Quorum sensing - Rhodococcus sp. JS3073
KEGG pathway rhjs02024
Organism: Rhodococcus sp. JS3073 (Prokaryotes > Bacteria > Actinomycetota > Rhodococcus)
The steps and any description are KEGG's general ones. This genome's genes are matched to them by orthology.
Only part of this genome's gene assignments is listed here.
Class: Cellular Processes > Cellular community - prokaryotes

[Genes]
OYT95_06485: glutamate decarboxylase [K01580; EC 4.1.1.15]
OYT95_06395: long-chain fatty acid--CoA ligase [K01897; EC 6.2.1.3]
OYT95_25350: AMP-binding protein [K01897; EC 6.2.1.3]
OYT95_33230: long-chain fatty acid--CoA ligase [K01897; EC 6.2.1.3]
OYT95_37480: ABC transporter ATP-binding protein [K01995]
OYT95_37495: branched-chain amino acid ABC transporter permease [K01998]
OYT95_33880: ABC transporter substrate-binding protein [K01999]
OYT95_37475: ABC transporter substrate-binding protein [K01999]
OYT95_29970: ABC transporter substrate-binding protein [K02035]
OYT95_30075: ABC transporter substrate-binding protein [K02035]
secA (OYT95_04860): preprotein translocase subunit SecA [K03070; EC 7.4.2.8]
secE (OYT95_28795): preprotein translocase subunit SecE [K03073]
secG (OYT95_00290): preprotein translocase subunit SecG [K03075]
secY (OYT95_05785): preprotein translocase subunit SecY [K03076]
ffh (OYT95_03820): signal recognition particle subunit SRP54 [K03106; EC 3.6.5.4]
ftsY (OYT95_03840): fused signal recognition particle receptor [K03110]
yajC (OYT95_02330): preprotein translocase subunit YajC [K03210]
yidC (OYT95_19120): YidC/Oxa1 family membrane protein insertase [K03217]
ribD (OYT95_00350): diaminohydroxyphosphoribosylaminopyrimidine deaminase / 5-amino-6-(5-phosphoribosylamino)uracil reductase [K11752; EC 3.5.4.26, 1.1.1.193]
